One subsystem of SRR22360818_bin.14 (ParkinsonLab/Chicken_microbiome), a genome-scale metabolic model of an organism or community that the file does not name: 7 reactions and 2 genes.
The model file names no subsystems; reactions are grouped by the subsystem or pathway that their identifiers have in BiGG, VMH, KEGG or MetaCyc, so a group may be only a fragment of its pathway.

1. L-Aspartate:2-oxoglutarate aminotransferase, EC 2.6.1.1
   2-Oxoglutarate + L-Aspartate <-> Oxaloacetate + L-Glutamate  (cytosol)
   Genes: k141_70159_470_1585 or k141_76344_1475_255

2. L-Phenylalanine:2-oxoglutarate aminotransferase, EC 2.6.1.1, 2.6.1.57, 2.6.1.27
   2-Oxoglutarate + L-Phenylalanine <-> L-Glutamate + Phenylpyruvate  (cytosol)
   Genes: k141_70159_470_1585 or k141_76344_1475_255

3. L-Tyrosine:2-oxoglutarate aminotransferase, EC 2.6.1.1
   2-Oxoglutarate + L-Tyrosine <-> L-Glutamate + p-hydroxyphenylpyruvate  (cytosol)
   Genes: k141_70159_470_1585 or k141_76344_1475_255

4. L-Cysteine:2-oxoglutarate aminotransferase, EC 2.6.1.1
   2-Oxoglutarate + L-Cysteine <-> L-Glutamate + Mercaptopyruvate  (cytosol)
   Genes: k141_70159_470_1585 or k141_76344_1475_255

5. L-Cysteate:2-oxoglutarate aminotransferase, EC 2.6.1.1
   2-Oxoglutarate + L-Cysteate <-> L-Glutamate + 3-Sulfopyruvate  (cytosol)
   Genes: k141_70159_470_1585 or k141_76344_1475_255

6. 3-Sulfino-L-alanine:2-oxoglutarate aminotransferase, EC 2.6.1.1
   2-Oxoglutarate + 3-Sulfinoalanine <-> L-Glutamate + 3-Sulfinopyruvate  (cytosol)
   Genes: k141_70159_470_1585 or k141_76344_1475_255

7. L-erythro-4-Hydroxyglutamate:2-oxoglutarate aminotransferase, EC 2.6.1.1
   2-Oxoglutarate + (2S,4R)-2-amino-4-hydroxypentanedioate <-> L-Glutamate + (2R)-2-hydroxy-4-oxopentanedioate  (cytosol)
   Genes: k141_70159_470_1585 or k141_76344_1475_255

Subsystem: TCA cycle VIII (Chlamydia)